Pathway: Fatty acid metabolism - Vibrio cholerae O27 10432-62
KEGG pathway vcz01212
Organism: Vibrio cholerae O27 10432-62 (Prokaryotes > Bacteria > other Gammaproteobacteria > Vibrio)
Projected from a reference pathway through KEGG orthologs, so not all of it need apply to this organism.
Class: Pathway map

[Fatty acid biosynthesis, elongation (module M00083, complete in this genome)]
1) Acetyl-[acyl-carrier protein] + Malonyl-[acyl-carrier protein] => Acetoacetyl-[acp]. Acetyl-[acyl-carrier protein] + Malonyl-[acyl-carrier protein] <=> Acetoacetyl-[acp] + CO2 + Acyl-carrier protein (R04355, EC 2.3.1.179, 2.3.1.41). Catalysed by 3-oxoacyl-[acyl-carrier-protein] synthase I: VAB027_2743; 3-oxoacyl-[acyl-carrier-protein] synthase II: fabF (VAB027_2656).
2) Acetoacetyl-[acp] => (3R)-3-Hydroxybutanoyl-[acyl-carrier protein]. (3R)-3-Hydroxybutanoyl-[acyl-carrier protein] + NADP+ <=> Acetoacetyl-[acp] + NADPH + H+ (R04533, EC 1.1.1.100). Catalysed by 3-oxoacyl-[acyl-carrier protein] reductase: fabG (VAB027_2658).
3) (3R)-3-Hydroxybutanoyl-[acyl-carrier protein] => But-2-enoyl-[acyl-carrier protein]. (3R)-3-Hydroxybutanoyl-[acyl-carrier protein] <=> But-2-enoyl-[acyl-carrier protein] + H2O (R04428, EC 4.2.1.59). Catalysed by 3-hydroxyacyl-[acyl-carrier protein] dehydratase / trans-2-decenoyl-[acyl-carrier protein] isomerase: fabA (VAB027_2129); 3-hydroxyacyl-[acyl-carrier-protein] dehydratase: fabZ (VAB027_2890).
4) But-2-enoyl-[acyl-carrier protein] => Butyryl-[acp]. Butyryl-[acp] + NAD+ <=> But-2-enoyl-[acyl-carrier protein] + NADH + H+ (R04429, EC 1.3.1.9). Catalysed by enoyl-[acyl-carrier protein] reductase / trans-2-enoyl-CoA reductase (NAD+): VAB027_2379, VAB027_393.
5) Butyryl-[acp] + Malonyl-[acyl-carrier protein] => 3-Oxohexanoyl-[acp]. Butyryl-[acp] + Malonyl-[acyl-carrier protein] <=> 3-Oxohexanoyl-[acp] + CO2 + Acyl-carrier protein (R04952, EC 2.3.1.179, 2.3.1.41). Catalysed by 3-oxoacyl-[acyl-carrier-protein] synthase I: VAB027_2743; 3-oxoacyl-[acyl-carrier-protein] synthase II: fabF.
6) 3-Oxohexanoyl-[acp] => (3R)-3-Hydroxyhexanoyl-[acyl-carrier protein]. (3R)-3-Hydroxyhexanoyl-[acyl-carrier protein] + NADP+ <=> 3-Oxohexanoyl-[acp] + NADPH + H+ (R04953, EC 1.1.1.100). Catalysed by 3-oxoacyl-[acyl-carrier protein] reductase: fabG.
7) (3R)-3-Hydroxyhexanoyl-[acyl-carrier protein] => trans-Hex-2-enoyl-[acp]. (3R)-3-Hydroxyhexanoyl-[acyl-carrier protein] <=> trans-Hex-2-enoyl-[acp] + H2O (R04954, EC 4.2.1.59). Catalysed by 3-hydroxyacyl-[acyl-carrier protein] dehydratase / trans-2-decenoyl-[acyl-carrier protein] isomerase: fabA; 3-hydroxyacyl-[acyl-carrier-protein] dehydratase: fabZ.
8) trans-Hex-2-enoyl-[acp] => Hexanoyl-[acp]. Hexanoyl-[acp] + NAD+ <=> trans-Hex-2-enoyl-[acp] + NADH + H+ (R04955, EC 1.3.1.9). Catalysed by enoyl-[acyl-carrier protein] reductase / trans-2-enoyl-CoA reductase (NAD+): VAB027_2379, VAB027_393.
9) Hexanoyl-[acp] + Malonyl-[acyl-carrier protein] => 3-Oxooctanoyl-[acp]. Hexanoyl-[acp] + Malonyl-[acyl-carrier protein] <=> 3-Oxooctanoyl-[acp] + CO2 + Acyl-carrier protein (R04957, EC 2.3.1.179, 2.3.1.41). Catalysed by 3-oxoacyl-[acyl-carrier-protein] synthase I: VAB027_2743; 3-oxoacyl-[acyl-carrier-protein] synthase II: fabF.
10) 3-Oxooctanoyl-[acp] => (3R)-3-Hydroxyoctanoyl-[acyl-carrier protein]. (3R)-3-Hydroxyoctanoyl-[acyl-carrier protein] + NADP+ <=> 3-Oxooctanoyl-[acp] + NADPH + H+ (R04536, EC 1.1.1.100). Catalysed by 3-oxoacyl-[acyl-carrier protein] reductase: fabG.
11) (3R)-3-Hydroxyoctanoyl-[acyl-carrier protein] => trans-Oct-2-enoyl-[acp]. (3R)-3-Hydroxyoctanoyl-[acyl-carrier protein] <=> trans-Oct-2-enoyl-[acp] + H2O (R04537, EC 4.2.1.59). Catalysed by 3-hydroxyacyl-[acyl-carrier protein] dehydratase / trans-2-decenoyl-[acyl-carrier protein] isomerase: fabA; 3-hydroxyacyl-[acyl-carrier-protein] dehydratase: fabZ.
12) trans-Oct-2-enoyl-[acp] => Octanoyl-[acp]. Octanoyl-[acp] + NAD+ <=> trans-Oct-2-enoyl-[acp] + NADH + H+ (R04958, EC 1.3.1.9). Catalysed by enoyl-[acyl-carrier protein] reductase / trans-2-enoyl-CoA reductase (NAD+): VAB027_2379, VAB027_393.
13) Octanoyl-[acp] + Malonyl-[acyl-carrier protein] => 3-Oxodecanoyl-[acp]. Octanoyl-[acp] + Malonyl-[acyl-carrier protein] <=> 3-Oxodecanoyl-[acp] + CO2 + Acyl-carrier protein (R04960, EC 2.3.1.179, 2.3.1.41). Catalysed by 3-oxoacyl-[acyl-carrier-protein] synthase I: VAB027_2743; 3-oxoacyl-[acyl-carrier-protein] synthase II: fabF.
14) 3-Oxodecanoyl-[acp] => (3R)-3-Hydroxydecanoyl-[acyl-carrier protein]. (3R)-3-Hydroxydecanoyl-[acyl-carrier protein] + NADP+ <=> 3-Oxodecanoyl-[acp] + NADPH (R04534, EC 1.1.1.100). Catalysed by 3-oxoacyl-[acyl-carrier protein] reductase: fabG.
15) (3R)-3-Hydroxydecanoyl-[acyl-carrier protein] => trans-Dec-2-enoyl-[acp]. (3R)-3-Hydroxydecanoyl-[acyl-carrier protein] <=> trans-Dec-2-enoyl-[acp] + H2O (R04535, EC 4.2.1.59). Catalysed by 3-hydroxyacyl-[acyl-carrier protein] dehydratase / trans-2-decenoyl-[acyl-carrier protein] isomerase: fabA; 3-hydroxyacyl-[acyl-carrier-protein] dehydratase: fabZ.
16) trans-Dec-2-enoyl-[acp] => Decanoyl-[acp]. Decanoyl-[acp] + NAD+ <=> trans-Dec-2-enoyl-[acp] + NADH + H+ (R04961, EC 1.3.1.9). Catalysed by enoyl-[acyl-carrier protein] reductase / trans-2-enoyl-CoA reductase (NAD+): VAB027_2379, VAB027_393.
17) Decanoyl-[acp] + Malonyl-[acyl-carrier protein] => 3-Oxododecanoyl-[acp]. Decanoyl-[acp] + Malonyl-[acyl-carrier protein] <=> 3-Oxododecanoyl-[acp] + CO2 + Acyl-carrier protein (R04963, EC 2.3.1.179, 2.3.1.41). Catalysed by 3-oxoacyl-[acyl-carrier-protein] synthase I: VAB027_2743; 3-oxoacyl-[acyl-carrier-protein] synthase II: fabF.
18) 3-Oxododecanoyl-[acp] => (3R)-3-Hydroxydodecanoyl-[acyl-carrier protein]. (3R)-3-Hydroxydodecanoyl-[acyl-carrier protein] + NADP+ <=> 3-Oxododecanoyl-[acp] + NADPH + H+ (R04964, EC 1.1.1.100). Catalysed by 3-oxoacyl-[acyl-carrier protein] reductase: fabG.
19) (3R)-3-Hydroxydodecanoyl-[acyl-carrier protein] => trans-Dodec-2-enoyl-[acp]. (3R)-3-Hydroxydodecanoyl-[acyl-carrier protein] <=> trans-Dodec-2-enoyl-[acp] + H2O (R04965, EC 4.2.1.59). Catalysed by 3-hydroxyacyl-[acyl-carrier protein] dehydratase / trans-2-decenoyl-[acyl-carrier protein] isomerase: fabA; 3-hydroxyacyl-[acyl-carrier-protein] dehydratase: fabZ.
20) trans-Dodec-2-enoyl-[acp] => Dodecanoyl-[acyl-carrier protein]. Dodecanoyl-[acyl-carrier protein] + NAD+ <=> trans-Dodec-2-enoyl-[acp] + NADH + H+ (R04724, EC 1.3.1.9). Catalysed by enoyl-[acyl-carrier protein] reductase / trans-2-enoyl-CoA reductase (NAD+): VAB027_2379, VAB027_393.
21) Dodecanoyl-[acyl-carrier protein] + Malonyl-[acyl-carrier protein] => 3-Oxotetradecanoyl-[acp]. Dodecanoyl-[acyl-carrier protein] + Malonyl-[acyl-carrier protein] <=> 3-Oxotetradecanoyl-[acp] + CO2 + Acyl-carrier protein (R04726, EC 2.3.1.179, 2.3.1.41). Catalysed by 3-oxoacyl-[acyl-carrier-protein] synthase I: VAB027_2743; 3-oxoacyl-[acyl-carrier-protein] synthase II: fabF.
22) 3-Oxotetradecanoyl-[acp] => (3R)-3-Hydroxytetradecanoyl-[acyl-carrier protein]. (3R)-3-Hydroxytetradecanoyl-[acyl-carrier protein] + NADP+ <=> 3-Oxotetradecanoyl-[acp] + NADPH + H+ (R04566, EC 1.1.1.100). Catalysed by 3-oxoacyl-[acyl-carrier protein] reductase: fabG.
23) (3R)-3-Hydroxytetradecanoyl-[acyl-carrier protein] => trans-Tetradec-2-enoyl-[acp]. (3R)-3-Hydroxytetradecanoyl-[acyl-carrier protein] <=> trans-Tetradec-2-enoyl-[acp] + H2O (R04568, EC 4.2.1.59). Catalysed by 3-hydroxyacyl-[acyl-carrier protein] dehydratase / trans-2-decenoyl-[acyl-carrier protein] isomerase: fabA; 3-hydroxyacyl-[acyl-carrier-protein] dehydratase: fabZ.
24) trans-Tetradec-2-enoyl-[acp] => Tetradecanoyl-[acp]. Tetradecanoyl-[acp] + NAD+ <=> trans-Tetradec-2-enoyl-[acp] + NADH + H+ (R04966, EC 1.3.1.9). Catalysed by enoyl-[acyl-carrier protein] reductase / trans-2-enoyl-CoA reductase (NAD+): VAB027_2379, VAB027_393.
25) Tetradecanoyl-[acp] + Malonyl-[acyl-carrier protein] => 3-Oxohexadecanoyl-[acp]. Tetradecanoyl-[acp] + Malonyl-[acyl-carrier protein] <=> 3-Oxohexadecanoyl-[acp] + CO2 + Acyl-carrier protein (R04968, EC 2.3.1.179, 2.3.1.41). Catalysed by 3-oxoacyl-[acyl-carrier-protein] synthase I: VAB027_2743; 3-oxoacyl-[acyl-carrier-protein] synthase II: fabF.
26) 3-Oxohexadecanoyl-[acp] => (3R)-3-Hydroxypalmitoyl-[acyl-carrier protein]. (3R)-3-Hydroxypalmitoyl-[acyl-carrier protein] + NADP+ <=> 3-Oxohexadecanoyl-[acp] + NADPH + H+ (R04543, EC 1.1.1.100). Catalysed by 3-oxoacyl-[acyl-carrier protein] reductase: fabG.
27) (3R)-3-Hydroxypalmitoyl-[acyl-carrier protein] => trans-Hexadec-2-enoyl-[acp]. (3R)-3-Hydroxypalmitoyl-[acyl-carrier protein] <=> trans-Hexadec-2-enoyl-[acp] + H2O (R04544, EC 4.2.1.59). Catalysed by 3-hydroxyacyl-[acyl-carrier protein] dehydratase / trans-2-decenoyl-[acyl-carrier protein] isomerase: fabA; 3-hydroxyacyl-[acyl-carrier-protein] dehydratase: fabZ.
28) trans-Hexadec-2-enoyl-[acp] => Hexadecanoyl-[acp]. Hexadecanoyl-[acp] + NAD+ <=> trans-Hexadec-2-enoyl-[acp] + NADH + H+ (R04969, EC 1.3.1.9). Catalysed by enoyl-[acyl-carrier protein] reductase / trans-2-enoyl-CoA reductase (NAD+): VAB027_2379, VAB027_393.

[beta-Oxidation (module M00087, complete in this genome)]
1) Palmitoyl-CoA => trans-Hexadec-2-enoyl-CoA. Palmitoyl-CoA + FAD <=> trans-Hexadec-2-enoyl-CoA + FADH2 (R01279, EC 1.3.99.-). Catalysed by acyl-CoA dehydrogenase: VAB027_2380, VAB027_2873.
2) trans-Hexadec-2-enoyl-CoA <=> (S)-3-Hydroxyhexadecanoyl-CoA. (S)-3-Hydroxyhexadecanoyl-CoA <=> trans-Hexadec-2-enoyl-CoA + H2O (R04738, EC 4.2.1.17). Catalysed by 3-hydroxyacyl-CoA dehydrogenase / enoyl-CoA hydratase / 3-hydroxybutyryl-CoA epimerase: fadJ (VAB027_1728); 3-hydroxyacyl-CoA dehydrogenase / enoyl-CoA hydratase / 3-hydroxybutyryl-CoA epimerase / enoyl-CoA isomerase: fadB (VAB027_3712).
3) (S)-3-Hydroxyhexadecanoyl-CoA <=> 3-Oxopalmitoyl-CoA. (S)-3-Hydroxyhexadecanoyl-CoA + NAD+ <=> 3-Oxopalmitoyl-CoA + NADH + H+ (R04737, EC 1.1.1.35). Catalysed by 3-hydroxyacyl-CoA dehydrogenase / enoyl-CoA hydratase / 3-hydroxybutyryl-CoA epimerase: fadJ; 3-hydroxyacyl-CoA dehydrogenase / enoyl-CoA hydratase / 3-hydroxybutyryl-CoA epimerase / enoyl-CoA isomerase: fadB.
4) 3-Oxopalmitoyl-CoA <=> Tetradecanoyl-CoA + Acetyl-CoA. Tetradecanoyl-CoA + Acetyl-CoA <=> CoA + 3-Oxopalmitoyl-CoA (R03991, EC 2.3.1.16). Catalysed by acetyl-CoA acyltransferase: fadI (VAB027_1727), fadA (VAB027_3713).
5) Tetradecanoyl-CoA => trans-Tetradec-2-enoyl-CoA. Tetradecanoyl-CoA + FAD <=> trans-Tetradec-2-enoyl-CoA + FADH2 (R03990, EC 1.3.99.-). Catalysed by acyl-CoA dehydrogenase: VAB027_2380, VAB027_2873.
6) trans-Tetradec-2-enoyl-CoA <=> (S)-3-Hydroxytetradecanoyl-CoA. (S)-3-Hydroxytetradecanoyl-CoA <=> trans-Tetradec-2-enoyl-CoA + H2O (R04740, EC 4.2.1.17). Catalysed by 3-hydroxyacyl-CoA dehydrogenase / enoyl-CoA hydratase / 3-hydroxybutyryl-CoA epimerase: fadJ; 3-hydroxyacyl-CoA dehydrogenase / enoyl-CoA hydratase / 3-hydroxybutyryl-CoA epimerase / enoyl-CoA isomerase: fadB.
7) (S)-3-Hydroxytetradecanoyl-CoA <=> 3-Oxotetradecanoyl-CoA. (S)-3-Hydroxytetradecanoyl-CoA + NAD+ <=> 3-Oxotetradecanoyl-CoA + NADH (R04739, EC 1.1.1.35). Catalysed by 3-hydroxyacyl-CoA dehydrogenase / enoyl-CoA hydratase / 3-hydroxybutyryl-CoA epimerase: fadJ; 3-hydroxyacyl-CoA dehydrogenase / enoyl-CoA hydratase / 3-hydroxybutyryl-CoA epimerase / enoyl-CoA isomerase: fadB.
8) 3-Oxotetradecanoyl-CoA <=> Lauroyl-CoA + Acetyl-CoA. Lauroyl-CoA + Acetyl-CoA <=> CoA + 3-Oxotetradecanoyl-CoA (R03858, EC 2.3.1.16). Catalysed by acetyl-CoA acyltransferase: fadI, fadA.
9) Lauroyl-CoA => 2-trans-Dodecenoyl-CoA. Lauroyl-CoA + FAD <=> 2-trans-Dodecenoyl-CoA + FADH2 (R03857, EC 1.3.99.-). Catalysed by acyl-CoA dehydrogenase: VAB027_2380, VAB027_2873.
10) 2-trans-Dodecenoyl-CoA <=> (S)-3-Hydroxydodecanoyl-CoA. (S)-3-Hydroxydodecanoyl-CoA <=> 2-trans-Dodecenoyl-CoA + H2O (R04170, EC 4.2.1.17). Catalysed by 3-hydroxyacyl-CoA dehydrogenase / enoyl-CoA hydratase / 3-hydroxybutyryl-CoA epimerase: fadJ; 3-hydroxyacyl-CoA dehydrogenase / enoyl-CoA hydratase / 3-hydroxybutyryl-CoA epimerase / enoyl-CoA isomerase: fadB.
11) (S)-3-Hydroxydodecanoyl-CoA <=> 3-Oxododecanoyl-CoA. (S)-3-Hydroxydodecanoyl-CoA + NAD+ <=> 3-Oxododecanoyl-CoA + NADH + H+ (R04741, EC 1.1.1.35). Catalysed by 3-hydroxyacyl-CoA dehydrogenase / enoyl-CoA hydratase / 3-hydroxybutyryl-CoA epimerase: fadJ; 3-hydroxyacyl-CoA dehydrogenase / enoyl-CoA hydratase / 3-hydroxybutyryl-CoA epimerase / enoyl-CoA isomerase: fadB.
12) 3-Oxododecanoyl-CoA <=> Decanoyl-CoA + Acetyl-CoA. Decanoyl-CoA + Acetyl-CoA <=> CoA + 3-Oxododecanoyl-CoA (R04742, EC 2.3.1.16). Catalysed by acetyl-CoA acyltransferase: fadI, fadA.
13) Decanoyl-CoA => trans-Dec-2-enoyl-CoA. Decanoyl-CoA + FAD <=> trans-Dec-2-enoyl-CoA + FADH2 (R04754, EC 1.3.99.-). Catalysed by acyl-CoA dehydrogenase: VAB027_2380, VAB027_2873.
14) trans-Dec-2-enoyl-CoA <=> (S)-Hydroxydecanoyl-CoA. (S)-Hydroxydecanoyl-CoA <=> trans-Dec-2-enoyl-CoA + H2O (R04744, EC 4.2.1.17). Catalysed by 3-hydroxyacyl-CoA dehydrogenase / enoyl-CoA hydratase / 3-hydroxybutyryl-CoA epimerase: fadJ; 3-hydroxyacyl-CoA dehydrogenase / enoyl-CoA hydratase / 3-hydroxybutyryl-CoA epimerase / enoyl-CoA isomerase: fadB.
15) (S)-Hydroxydecanoyl-CoA <=> 3-Oxodecanoyl-CoA. Reaction R04743. No gene is listed for this step.
16) 3-Oxodecanoyl-CoA <=> Octanoyl-CoA + Acetyl-CoA. Octanoyl-CoA + Acetyl-CoA <=> CoA + 3-Oxodecanoyl-CoA (R03778, EC 2.3.1.16). Catalysed by acetyl-CoA acyltransferase: fadI, fadA.
17) Octanoyl-CoA => trans-Oct-2-enoyl-CoA. Octanoyl-CoA + FAD <=> trans-Oct-2-enoyl-CoA + FADH2 (R03777, EC 1.3.99.-). Catalysed by acyl-CoA dehydrogenase: VAB027_2380, VAB027_2873.
18) trans-Oct-2-enoyl-CoA <=> (S)-3-Hydroxyoctanoyl-CoA. (S)-3-Hydroxyoctanoyl-CoA <=> trans-Oct-2-enoyl-CoA + H2O (R04746, EC 4.2.1.17). Catalysed by 3-hydroxyacyl-CoA dehydrogenase / enoyl-CoA hydratase / 3-hydroxybutyryl-CoA epimerase: fadJ; 3-hydroxyacyl-CoA dehydrogenase / enoyl-CoA hydratase / 3-hydroxybutyryl-CoA epimerase / enoyl-CoA isomerase: fadB.
19) (S)-3-Hydroxyoctanoyl-CoA <=> 3-Oxooctanoyl-CoA. (S)-3-Hydroxyoctanoyl-CoA + NAD+ <=> 3-Oxooctanoyl-CoA + NADH + H+ (R04745, EC 1.1.1.35). Catalysed by 3-hydroxyacyl-CoA dehydrogenase / enoyl-CoA hydratase / 3-hydroxybutyryl-CoA epimerase: fadJ; 3-hydroxyacyl-CoA dehydrogenase / enoyl-CoA hydratase / 3-hydroxybutyryl-CoA epimerase / enoyl-CoA isomerase: fadB.
20) 3-Oxooctanoyl-CoA <=> Hexanoyl-CoA + Acetyl-CoA. Hexanoyl-CoA + Acetyl-CoA <=> CoA + 3-Oxooctanoyl-CoA (R04747, EC 2.3.1.16). Catalysed by acetyl-CoA acyltransferase: fadI, fadA.
21) Hexanoyl-CoA => trans-Hex-2-enoyl-CoA. Hexanoyl-CoA + FAD <=> trans-Hex-2-enoyl-CoA + FADH2 (R04751, EC 1.3.99.-). Catalysed by acyl-CoA dehydrogenase: VAB027_2380, VAB027_2873.
22) trans-Hex-2-enoyl-CoA <=> (S)-Hydroxyhexanoyl-CoA. (S)-Hydroxyhexanoyl-CoA <=> trans-Hex-2-enoyl-CoA + H2O (R04749, EC 4.2.1.17). Catalysed by 3-hydroxyacyl-CoA dehydrogenase / enoyl-CoA hydratase / 3-hydroxybutyryl-CoA epimerase: fadJ; 3-hydroxyacyl-CoA dehydrogenase / enoyl-CoA hydratase / 3-hydroxybutyryl-CoA epimerase / enoyl-CoA isomerase: fadB.
23) (S)-Hydroxyhexanoyl-CoA <=> 3-Oxohexanoyl-CoA. (S)-Hydroxyhexanoyl-CoA + NAD+ <=> 3-Oxohexanoyl-CoA + NADH + H+ (R04748, EC 1.1.1.35). Catalysed by 3-hydroxyacyl-CoA dehydrogenase / enoyl-CoA hydratase / 3-hydroxybutyryl-CoA epimerase: fadJ; 3-hydroxyacyl-CoA dehydrogenase / enoyl-CoA hydratase / 3-hydroxybutyryl-CoA epimerase / enoyl-CoA isomerase: fadB.
24) 3-Oxohexanoyl-CoA <=> Butanoyl-CoA + Acetyl-CoA. Acetyl-CoA + Butanoyl-CoA <=> CoA + 3-Oxohexanoyl-CoA (R01177, EC 2.3.1.16, 2.3.1.9). Catalysed by acetyl-CoA C-acetyltransferase: VAB027_484; acetyl-CoA acyltransferase: fadI, fadA.
25) Butanoyl-CoA <=> Crotonoyl-CoA. Butanoyl-CoA + FAD <=> FADH2 + Crotonoyl-CoA (R01175, EC 1.3.99.-). Catalysed by acyl-CoA dehydrogenase: VAB027_2380, VAB027_2873.
26) Crotonoyl-CoA <=> (S)-3-Hydroxybutanoyl-CoA. (S)-3-Hydroxybutanoyl-CoA <=> Crotonoyl-CoA + H2O (R03026, EC 4.2.1.17). Catalysed by 3-hydroxyacyl-CoA dehydrogenase / enoyl-CoA hydratase / 3-hydroxybutyryl-CoA epimerase: fadJ; 3-hydroxyacyl-CoA dehydrogenase / enoyl-CoA hydratase / 3-hydroxybutyryl-CoA epimerase / enoyl-CoA isomerase: fadB.
27) (S)-3-Hydroxybutanoyl-CoA <=> Acetoacetyl-CoA. (S)-3-Hydroxybutanoyl-CoA + NAD+ <=> Acetoacetyl-CoA + NADH + H+ (R01975, EC 1.1.1.35). Catalysed by 3-hydroxyacyl-CoA dehydrogenase / enoyl-CoA hydratase / 3-hydroxybutyryl-CoA epimerase: fadJ; 3-hydroxyacyl-CoA dehydrogenase / enoyl-CoA hydratase / 3-hydroxybutyryl-CoA epimerase / enoyl-CoA isomerase: fadB.
28) Acetoacetyl-CoA <=> Acetyl-CoA. 2 Acetyl-CoA <=> CoA + Acetoacetyl-CoA (R00238, EC 2.3.1.16, 2.3.1.9). Catalysed by acetyl-CoA C-acetyltransferase: VAB027_484; acetyl-CoA acyltransferase: fadI, fadA.

[Fatty acid biosynthesis, initiation (module M00082, complete in this genome)]
1) Acetyl-CoA => Malonyl-CoA. ATP + Acetyl-CoA + HCO3- <=> ADP + Orthophosphate + Malonyl-CoA (R00742, EC 6.4.1.2). Catalysed by acetyl-CoA carboxylase, biotin carboxylase subunit: accC (VAB027_3551); acetyl-CoA carboxylase carboxyl transferase subunit alpha: accA (VAB027_2885); acetyl-CoA carboxylase carboxyl transferase subunit beta: accD (VAB027_1685); acetyl-CoA carboxylase biotin carboxyl carrier protein: accB (VAB027_3550).
2) Malonyl-CoA => Malonyl-[acyl-carrier protein]. Malonyl-CoA + Acyl-carrier protein <=> CoA + Malonyl-[acyl-carrier protein] (R01626, EC 2.3.1.39). Catalysed by [acyl-carrier-protein] S-malonyltransferase: fabD (VAB027_2659).
3) From the substrate of step 1: Acetyl-CoA => Acetyl-[acyl-carrier protein]. Reaction R01624. No gene is listed for this step.
4) Acetyl-[acyl-carrier protein] + Malonyl-[acyl-carrier protein] => Acetoacetyl-[acp]. Reaction R04355 (VAB027_2743, fabF), as in step 1 of module M00083.
* Alternative to steps 3-4: Acetyl-CoA + Malonyl-[acyl-carrier protein] => Acetoacetyl-[acp]. Acetyl-CoA + Malonyl-[acyl-carrier protein] <=> Acetoacetyl-[acp] + CoA + CO2 (R10707, EC 2.3.1.180). Catalysed by 3-oxoacyl-[acyl-carrier-protein] synthase III: fabH (VAB027_2660), fabH (VAB027_428).

[Further reactions]
* Hexadecanoic acid => Palmitoyl-CoA. ATP + Hexadecanoic acid + CoA <=> AMP + Palmitoyl-CoA + Diphosphate (R01280, EC 6.2.1.3). Catalysed by long-chain-fatty-acid---CoA ligase: VAB027_2620, VAB027_2972, VAB027_3108.
* Hexadecanoyl-[acp] => 3-Oxostearoyl-[acp]. Hexadecanoyl-[acp] + Malonyl-[acyl-carrier protein] <=> 3-Oxostearoyl-[acp] + Acyl-carrier protein + CO2 (R07762, EC 2.3.1.179, 2.3.1.41). Catalysed by 3-oxoacyl-[acyl-carrier-protein] synthase I: VAB027_2743; 3-oxoacyl-[acyl-carrier-protein] synthase II: fabF.
* 3-Oxostearoyl-[acp] => (3R)-3-Hydroxyoctadecanoyl-[acyl-carrier protein]. 3-Oxostearoyl-[acp] + NADPH + H+ <=> (3R)-3-Hydroxyoctadecanoyl-[acyl-carrier protein] + NADP+ (R07763, EC 1.1.1.100). Catalysed by 3-oxoacyl-[acyl-carrier protein] reductase: fabG.
* (3R)-3-Hydroxyoctadecanoyl-[acyl-carrier protein] => (2E)-Octadecenoyl-[acp]. (3R)-3-Hydroxyoctadecanoyl-[acyl-carrier protein] <=> (2E)-Octadecenoyl-[acp] + H2O (R07764, EC 2.3.1.-, 4.2.1.-). Catalysed by 3-hydroxyacyl-[acyl-carrier-protein] dehydratase: fabZ.

[Modules complete in this genome]
* beta-Oxidation, acyl-CoA synthesis (M00086)
* Fatty acid biosynthesis, initiation (M00082)
* Fatty acid biosynthesis, elongation (M00083)
* beta-Oxidation (M00087)
